Organism: Escherichia coli
Category: Metabolic

Summary
Phospholipids are membrane components in E. coli. The major phospholipids of E. coli are phosphatidylethanolamine, phosphatidylglycerol and cardiolipin. All phospholipids contain sn-glycerol-3-phosphate esterified with fatty acids at the sn-1 and sn-2 positions. The reaction starts from a glycerone phosphate (dihydroxyacetone phosphate) produced in glycolysis. The glycerone phosphate is transformed to a sn-glycerol 3-phosphate (glycerol 3 phosphate) by NADPH driven glycerol-3-phosphate dehydrogenase. Sn-glycerol 3-phosphate is transformed to a 1-acyl-sn-glycerol 3-phosphate(1-oleyl-2-lyso-phosphatidate , 1-palmitoylglycerol 3-phosphate , 1-stearoyl-sn-glycerol 3-phosphate). This can be achieve by a sn-glycerol-3-phosphate 1-0-acyltransferase that interacts either with a long-chain acyl-CoA or with an acyl-[acp]. The 1-acyl-sn-glycerol 3-phosphate is transformed into a 1,2-diacyl-sn-glycerol 3-phosphate through a 1-acylglycerol-3-phosphate O-acyltransferase. This compound is then converted into a CPD-diacylglycerol through a CTP (phosphatidate cytididyltransferase. CPD-diacylglycerol can be transformed either to a L-1-phosphatidylserine or a L-1-phosphatidylglycerol-phosphate through a phosphatidylserine synthase or a phosphatidylglycerophosphate synthase respectively. The L-1-phosphatidylserine transforms into L-1-phosphatidylethanolamine through a phosphatidylserine decarboxylase, o the other hand L-1-phosphatidylglycerol-phosphate gets transformed into a L-1-phosphatidyl-glycerol through a phosphatidylglycerophosphatase. These 2 products combines produce a cardiolipin and a ethanolamine. The L-1 phosphatidyl-glycerol can also interact with cardiolipin synthase resulting in a glycerol and a cardiolipin.

Proteins
Pyruvate dehydrogenase

Genes in the diagram
gpsA, plsB, plsC, cdsA, pssA, psd, pgsA, pgpB, pgpA, clsC

Metabolites
Carbon dioxide; CDP-DG(15:1(9Z)/15:1(11Z)); Coenzyme A; Cytidine monophosphate; Cytidine triphosphate; DG(15:1(9Z)/15:1(11Z)/0:0); Dihydroxyacetone phosphate; Ethanolamine; Glycerol 3-phosphate; Hydrogen Ion; L-Serine; LysoPA(15:1(9Z)/0:0); NADP; NADPH; PE(15:1(9Z)/15:1(11Z)); PG(15:1(9Z)/15:1(11Z)); PGP(15:1(9Z)/15:1(11Z)); Phosphate; PS(15:1(9Z)/15:1(11Z)); Pyrophosphate; Water

References
PMID 26443744

Pathway: Phospholipid Biosynthesis CL(15:1(9Z)/15:1(11Z)/18:0/22:1(11Z)) (PW761392)